One subsystem of Path2Models BMID000000140777, a genome-scale metabolic model of Mycobacterium bovis (strain ATCC BAA-935 / AF2122/97): 2 reactions and 2 genes.
The model assigns no subsystems; reactions are grouped by the KEGG pathway of their KEGG reaction, so a group may be only a fragment of its pathway. Arrows are two-way because the pipeline did not curate directions.

- H2O + 4-Fluoromuconolactone ⇌ 2 H(+) + maleylacetate + fluoride in the intracellular. 4-fluoromuconolactone lactonohydrolase (EC 3.1.1.45), encoded by Mb2080 or Mb2787.
- H2O + 5-Fluoromuconolactone ⇌ 2 H(+) + maleylacetate + fluoride in the intracellular. 5-fluoromuconolactone lactonohydrolase (EC 3.1.1.45), encoded by Mb2080 or Mb2787.

Genes: Mb2080, Mb2787

Subsystem: Fluorobenzoate degradation